One subsystem of output_pathwaytools_LF82 (PaulineGHG/aucomana), a genome-scale metabolic model of an organism or community that the file does not name: 3 reactions and 3 genes.

- adenosine + H+ + H2O => inosine + ammonium in the cytosol. adenosine deaminase, encoded by LF82_0033.
- inosine + ATP => H+ + IMP + ADP in the cytosol. Inosine-guanosine kinase, encoded by LF82_0936.
- adenosine + phosphate <=> adenine + α-D-ribose-1-phosphate in the cytosol. Purine nucleoside phosphorylase deoD-type, encoded by LF82_0467.

Subsystem: adenine and adenosine salvage V